AGORA 1.03 Corynebacterium amycolatum SK46: Butanoate metabolism
Organism: Corynebacterium amycolatum SK46
8 reactions and 9 genes.

1. acetolactate decarboxylase, EC 4.1.1.5
   (S)-2-Acetolactate + H+ -> (R)-Acetoin + CO2  (cytosol)
   Genes: g.2252.peg.1473

2. acetoin dehydrogenase complex
   (R)-Acetoin + CoA + NAD+ <-> acetaldehyde + Acetyl-CoA + H+ + NADH  (cytosol)

3. Hydroxymethylglutaryl-CoA lyase, EC 4.1.3.4
   Hydroxymethylglutaryl-CoA -> acetoacetate + Acetyl-CoA  (cytosol)
   Genes: g.2252.peg.1437

4. acetoacetyl-CoA reductase reversible
   Acetoacetyl-CoA + H+ + NADPH -> (S)-3-hydroxybutanoyl-CoA(4-) + NADP+  (cytosol)
   Genes: g.2252.peg.294 or g.2252.peg.294

5. (S)-3-Hydroxybutanoyl-coa[c] 3-epimerase
   (S)-3-hydroxybutanoyl-CoA(4-) <-> (R)-3-hydroxybutanoyl-CoA(4-)  (cytosol)
   Genes: g.2252.peg.2082 or g.2252.peg.2082

6. succinate-semialdehyde dehydrogenase (NADP), reversible
   H2O + NADP+ + Succinic semialdehyde <-> 2 H+ + NADPH + Succinate  (cytosol)
   Genes: g.2252.peg.1359

7. acyl-CoA dehydrogenase (butanoyl-CoA), EC 1.3.1.44, 1.3.1.9, 1.3.99.2
   crotonoyl-CoA(4-) + H+ + NADH <-> Butanoyl-CoA + NAD+  (cytosol)
   Genes: g.2252.peg.480 or g.2252.peg.1178 or g.2252.peg.1038

8. acyl-CoA dehydrogenase (butanoyl-CoA)
   Butanoyl-CoA + FAD -> crotonoyl-CoA(4-) + FADH2  (cytosol)
   Genes: g.2252.peg.1945